One subsystem of model_Lplantarum_diamond_fast_sampler (BioSystemsUM/merlinv4_paper), a genome-scale metabolic model of Lactiplantibacillus plantarum WCFS1: 561 reactions and 408 genes (part 1 of 3).

reaction | equation | compartment | EC | gene rule | PMID
Lactose + H2O <=> alpha-D-Glucose + D-Galactose | H2O + Lactose <=> alpha-D-Glucose + D-Galactose | inside | 3.2.1.23, 3.2.1.108 | lp_3469 or lp_3484 or lp_3483 | -
D-Gal alpha 1->6D-Gal alpha 1->6D-Glucose + H2O <=> D-Galactose + Melibiose | H2O + D-Gal alpha 1->6D-Gal alpha 1->6D-Glucose <=> Melibiose + D-Galactose | inside | 3.2.1.22 | lp_3485 | -
Stachyose + H2O <=> Raffinose + D-Galactose | H2O + Stachyose <=> D-Galactose + Raffinose | inside | 3.2.1.22 | lp_3485 | -
Lactosylceramide + H2O <=> Glucosylceramide + D-Galactose | H2O + Lactosylceramide <=> Glucosylceramide + D-Galactose | inside | 3.2.1.23 | lp_3469 or lp_3483 or lp_3484 | -
Melibiose + H2O <=> D-Galactose + D-Glucose | H2O + Melibiose <=> D-Glucose + D-Galactose | inside | 3.2.1.22 | lp_3485 | -
ATP + D-Glucose <=> ADP + D-Glucose 6-phosphate | ATP + D-Glucose <=> D-Glucose 6-phosphate + ADP | inside | 2.7.1.2, 2.7.1.1 | lp_1573 | -
D-Glucose 6-phosphate <=> D-Fructose 6-phosphate | D-Glucose 6-phosphate <=> D-Fructose 6-phosphate | inside | 5.3.1.9 | lp_2502 | -
ATP + D-Fructose <=> ADP + D-Fructose 6-phosphate | ATP + D-Fructose <=> ADP + D-Fructose 6-phosphate | inside | 2.7.1.1, 2.7.1.4 | lp_0184 or lp_3637 | -
D-Fructose 6-phosphate + D-Glyceraldehyde 3-phosphate <=> D-Erythrose 4-phosphate + D-Xylulose 5-phosphate | D-Fructose 6-phosphate + D-Glyceraldehyde 3-phosphate <=> D-Xylulose 5-phosphate + D-Erythrose 4-phosphate | inside | 2.2.1.1 | lp_1083 or lp_3135 or lp_3538 | -
L-Ribulose 5-phosphate <=> D-Xylulose 5-phosphate | L-Ribulose 5-phosphate <=> D-Xylulose 5-phosphate | inside | 5.1.3.4 | lp_3555 | -
D-Ribulose 5-phosphate <=> D-Xylulose 5-phosphate | D-Ribulose 5-phosphate <=> D-Xylulose 5-phosphate | inside | 5.1.3.1 | lp_1621 | -
Sedoheptulose 7-phosphate + D-Glyceraldehyde 3-phosphate <=> D-Ribose 5-phosphate + D-Xylulose 5-phosphate | Sedoheptulose 7-phosphate + D-Glyceraldehyde 3-phosphate <=> D-Xylulose 5-phosphate + D-Ribose 5-phosphate | inside | 2.2.1.1 | lp_1083 or lp_3135 or lp_3538 | -
ATP + D-Ribose <=> ADP + D-Ribose 5-phosphate | D-Ribose + ATP <=> ADP + D-Ribose 5-phosphate | inside | 2.7.1.15 | lp_3660 | -
D-Ribose 5-phosphate <=> D-Ribulose 5-phosphate | D-Ribose 5-phosphate <=> D-Ribulose 5-phosphate | inside | 5.3.1.6 | lp_0602 | -
D-Ribitol 5-phosphate + NADP+ <=> D-Ribulose 5-phosphate + NADPH + H+ | D-Ribitol 5-phosphate + NADP+ <=> H+ + NADPH + D-Ribulose 5-phosphate | inside | 1.1.1.137, 1.1.1.405 | lp_1817 | -
6-Phospho-D-gluconate + NAD+ <=> D-Ribulose 5-phosphate + CO2 + NADH + H+ | NAD+ + 6-Phospho-D-gluconate <=> H+ + NADH + D-Ribulose 5-phosphate + CO2 | inside | 1.1.1.343, 1.1.1.351 | lp_1541 or lp_1251 | -
6-Phospho-D-gluconate + NADP+ <=> D-Ribulose 5-phosphate + CO2 + NADPH + H+ | NADP+ + 6-Phospho-D-gluconate <=> H+ + NADPH + D-Ribulose 5-phosphate + CO2 | inside | 1.1.1.44, 1.1.1.351 | lp_1541 or lp_1251 | -
alpha-D-Ribose 1-phosphate <=> D-Ribose 5-phosphate | alpha-D-Ribose 1-phosphate <=> D-Ribose 5-phosphate | inside | 5.4.2.7, 5.4.2.2 | lp_0764 | -
ATP + D-Ribose 5-phosphate <=> AMP + 5-Phospho-alpha-D-ribose 1-diphosphate | ATP + D-Ribose 5-phosphate <=> AMP + 5-Phospho-alpha-D-ribose 1-diphosphate | inside | 2.7.6.1 | lp_0471 or lp_2166 | -
UMP + Diphosphate <=> Uracil + 5-Phospho-alpha-D-ribose 1-diphosphate | Diphosphate + UMP <=> Uracil + 5-Phospho-alpha-D-ribose 1-diphosphate | inside | 2.4.2.9 | lp_2374 | -
Uridine + H2O <=> Uracil + D-Ribose | H2O + Uridine <=> D-Ribose + Uracil | inside | 3.2.2.3 | lp_2825 | -
Cytidine + H2O <=> Cytosine + D-Ribose | H2O + Cytidine <=> D-Ribose + Cytosine | inside | 3.2.2.8 | lp_2591 | -
Inosine + H2O <=> Hypoxanthine + D-Ribose | H2O + Inosine <=> D-Ribose + Hypoxanthine | inside | 3.2.2.1, 3.2.2.2, 3.2.2.8 | lp_2591 | -
Adenosine + H2O <=> Adenine + D-Ribose | H2O + Adenosine <=> D-Ribose + Adenine | inside | 3.2.2.1, 3.2.2.7, 3.2.2.8 | lp_2591 | -
Guanosine + H2O <=> Guanine + D-Ribose | H2O + Guanosine <=> D-Ribose + Guanine | inside | 3.2.2.1, 3.2.2.8 | lp_2591 | -
GMP + Diphosphate <=> Guanine + 5-Phospho-alpha-D-ribose 1-diphosphate | Diphosphate + GMP <=> Guanine + 5-Phospho-alpha-D-ribose 1-diphosphate | inside | 2.4.2.7, 2.4.2.8, 2.4.2.22 | lp_1289 or lp_1139 or lp_2086 | -
AMP + Diphosphate <=> Adenine + 5-Phospho-alpha-D-ribose 1-diphosphate | Diphosphate + AMP <=> Adenine + 5-Phospho-alpha-D-ribose 1-diphosphate | inside | 2.4.2.7, 2.4.2.8 | lp_1289 or lp_2086 | -
Orotidine 5'-phosphate + Diphosphate <=> Orotate + 5-Phospho-alpha-D-ribose 1-diphosphate | Diphosphate + Orotidine 5'-phosphate <=> Orotate + 5-Phospho-alpha-D-ribose 1-diphosphate | inside | 2.4.2.10 | lp_2697 | -
1-(5'-Phosphoribosyl)-5-amino-4-imidazolecarboxamide + Diphosphate <=> 5-Amino-4-imidazolecarboxyamide + 5-Phospho-alpha-D-ribose 1-diphosphate | 1-(5'-Phosphoribosyl)-5-amino-4-imidazolecarboxamide + Diphosphate <=> 5-Phospho-alpha-D-ribose 1-diphosphate + 5-Amino-4-imidazolecarboxyamide | inside | 2.4.2.7 | lp_2086 or lp_1289 | -
Xanthosine 5'-phosphate + Diphosphate <=> Xanthine + 5-Phospho-alpha-D-ribose 1-diphosphate | Diphosphate + Xanthosine 5'-phosphate <=> Xanthine + 5-Phospho-alpha-D-ribose 1-diphosphate | inside | 2.4.2.8, 2.4.2.22 | lp_1139 | -
N-(5-Phospho-D-ribosyl)anthranilate + Diphosphate <=> Anthranilate + 5-Phospho-alpha-D-ribose 1-diphosphate | Diphosphate + N-(5-Phospho-D-ribosyl)anthranilate <=> Anthranilate + 5-Phospho-alpha-D-ribose 1-diphosphate | inside | 2.4.2.18 | lp_1654 | -
Chorismate + L-Glutamine <=> Anthranilate + Pyruvate + L-Glutamate | Chorismate + L-Glutamine <=> L-Glutamate + Anthranilate + Pyruvate | inside | 4.1.3.27 | lp_1652 | -
(S)-2-Acetolactate + CO2 <=> 2 Pyruvate | (S)-2-Acetolactate + CO2 <=> 2 Pyruvate | inside | 2.2.1.6 | lp_1005 | -
GTP + Pyruvate <=> GDP + Phosphoenolpyruvate | GTP + Pyruvate <=> Phosphoenolpyruvate + GDP | inside | 2.7.1.40 | lp_1897 | -
ATP + Oxaloacetate <=> ADP + Phosphoenolpyruvate + CO2 | ATP + Oxaloacetate <=> Phosphoenolpyruvate + ADP + CO2 | inside | 4.1.1.49 | lp_3418 | -
ATP + Pyruvate + H2O <=> AMP + Phosphoenolpyruvate + Orthophosphate | H2O + ATP + Pyruvate <=> Phosphoenolpyruvate + AMP + Orthophosphate | inside | 2.7.9.2 | lp_1912 | -
dGTP + Pyruvate <=> dGDP + Phosphoenolpyruvate | Pyruvate + dGTP <=> Phosphoenolpyruvate + dGDP | inside | 2.7.1.40 | lp_1897 | -
Phosphoenolpyruvate + UDP-N-acetyl-alpha-D-glucosamine <=> UDP-N-acetyl-3-(1-carboxyvinyl)-D-glucosamine + Orthophosphate | Phosphoenolpyruvate + UDP-N-acetyl-alpha-D-glucosamine <=> UDP-N-acetyl-3-(1-carboxyvinyl)-D-glucosamine + Orthophosphate | inside | 2.5.1.7 | lp_2361 or lp_0510 | -
UDP-N-acetylmuramate + NAD+ <=> UDP-N-acetyl-3-(1-carboxyvinyl)-D-glucosamine + NADH + H+ | NAD+ + UDP-N-acetylmuramate <=> H+ + NADH + UDP-N-acetyl-3-(1-carboxyvinyl)-D-glucosamine | inside | 1.3.1.98 | lp_0814 | -
UDP-N-acetylmuramate + NADP+ <=> UDP-N-acetyl-3-(1-carboxyvinyl)-D-glucosamine + NADPH + H+ | NADP+ + UDP-N-acetylmuramate <=> H+ + NADPH + UDP-N-acetyl-3-(1-carboxyvinyl)-D-glucosamine | inside | 1.3.1.98 | lp_0814 | -
Phosphoenolpyruvate + Glycerone <=> Pyruvate + Glycerone phosphate | Phosphoenolpyruvate + Glycerone <=> Glycerone phosphate + Pyruvate | inside | 2.7.1.121 | lp_0166 or lp_0168 or lp_0169 | -
Oxaloacetate <=> Pyruvate + CO2 | Oxaloacetate <=> Pyruvate + CO2 | inside | 1.1.1.38, 1.1.1.40, 4.1.1.112 | lp_1105 | -
N-Acetylneuraminate <=> N-Acetyl-D-mannosamine + Pyruvate | N-Acetylneuraminate <=> Pyruvate + N-Acetyl-D-mannosamine | inside | 4.1.3.3 | lp_3568 | -
L-Selenocystathionine + H2O <=> Selenohomocysteine + Ammonia + Pyruvate | H2O + L-Selenocystathionine <=> Ammonia + Pyruvate + Selenohomocysteine | inside | 4.4.1.13 | lp_3517 | -
L-Cystathionine + H2O <=> L-Homocysteine + Ammonia + Pyruvate | H2O + L-Cystathionine <=> Ammonia + L-Homocysteine + Pyruvate | inside | 4.4.1.13 | lp_2751 or lp_2888 or lp_3517 or lp_0255 | -
Pyruvate + D-Glyceraldehyde 3-phosphate <=> 1-Deoxy-D-xylulose 5-phosphate + CO2 | Pyruvate + D-Glyceraldehyde 3-phosphate <=> 1-Deoxy-D-xylulose 5-phosphate + CO2 | inside | 2.2.1.7 | lp_2610 | -
Pyruvate + CoA + NAD+ <=> Acetyl-CoA + CO2 + NADH + H+ | NAD+ + Pyruvate + CoA <=> H+ + NADH + CO2 + Acetyl-CoA | inside | 1.2.4.1, 2.3.1.12, 1.8.1.4 | lp_2154 or lp_2152 or lp_2151 or lp_2153 | -
ATP + Acetyl-CoA + HCO3- <=> ADP + Orthophosphate + Malonyl-CoA | ATP + HCO3- + Acetyl-CoA <=> ADP + Malonyl-CoA + Orthophosphate | inside | 6.4.1.2 | lp_0589 | -
Malonyl-CoA + Acyl-carrier protein <=> CoA + Malonyl-[acyl-carrier protein] | Acyl-carrier protein + Malonyl-CoA <=> Malonyl-[acyl-carrier protein] + CoA | inside | 2.3.1.86, 2.3.1.85, 2.3.1.39 | lp_1673 | -
Acetyl-[acyl-carrier protein] + Malonyl-[acyl-carrier protein] <=> Acetoacetyl-[acp] + CO2 + Acyl-carrier protein | Acetyl-[acyl-carrier protein] + Malonyl-[acyl-carrier protein] <=> Acyl-carrier protein + Acetoacetyl-[acp] + CO2 | inside | 2.3.1.179, 2.3.1.86, 2.3.1.85, 2.3.1.41 | lp_1675 | -
Butyryl-[acp] + Malonyl-[acyl-carrier protein] <=> 3-Oxohexanoyl-[acp] + CO2 + Acyl-carrier protein | Butyryl-[acp] + Malonyl-[acyl-carrier protein] <=> Acyl-carrier protein + 3-Oxohexanoyl-[acp] + CO2 | inside | 2.3.1.179, 2.3.1.86, 2.3.1.85, 2.3.1.41 | lp_1675 | -
Acyl-[acyl-carrier protein] + Orthophosphate <=> Acyl phosphate + Acyl-carrier protein | Acyl-[acyl-carrier protein] + Orthophosphate <=> Acyl-carrier protein + Acyl phosphate | inside | 2.3.1.274 | lp_1628 | -
Tetradecanoyl-[acp] + H2O <=> Acyl-carrier protein + Tetradecanoic acid | H2O + Tetradecanoyl-[acp] <=> Acyl-carrier protein + Tetradecanoic acid | inside | 3.1.2.14 | lp_0708 | -
Tetradecanoyl-[acp] + Malonyl-[acyl-carrier protein] <=> 3-Oxohexadecanoyl-[acp] + CO2 + Acyl-carrier protein | Tetradecanoyl-[acp] + Malonyl-[acyl-carrier protein] <=> 3-Oxohexadecanoyl-[acp] + Acyl-carrier protein + CO2 | inside | 2.3.1.179, 2.3.1.86, 2.3.1.85, 2.3.1.41 | lp_1675 | -
Glutaryl-[acp] methyl ester + Malonyl-[acyl-carrier protein] <=> 3-Ketopimeloyl-[acp] methyl ester + CO2 + Acyl-carrier protein | Malonyl-[acyl-carrier protein] + Glutaryl-[acp] methyl ester <=> 3-Ketopimeloyl-[acp] methyl ester + Acyl-carrier protein + CO2 | inside | 2.3.1.179, 2.3.1.41 | lp_1675 | -
Dodecanoyl-[acyl-carrier protein] + Malonyl-[acyl-carrier protein] <=> 3-Oxotetradecanoyl-[acp] + CO2 + Acyl-carrier protein | Malonyl-[acyl-carrier protein] + Dodecanoyl-[acyl-carrier protein] <=> Acyl-carrier protein + 3-Oxotetradecanoyl-[acp] + CO2 | inside | 2.3.1.179, 2.3.1.86, 2.3.1.85, 2.3.1.41 | lp_1675 | -
Hexanoyl-[acp] + Malonyl-[acyl-carrier protein] <=> 3-Oxooctanoyl-[acp] + CO2 + Acyl-carrier protein | Hexanoyl-[acp] + Malonyl-[acyl-carrier protein] <=> 3-Oxooctanoyl-[acp] + Acyl-carrier protein + CO2 | inside | 2.3.1.179, 2.3.1.86, 2.3.1.85, 2.3.1.41 | lp_1675 | -
Acyl-[acyl-carrier protein] + Malonyl-[acyl-carrier protein] <=> 3-Oxoacyl-[acyl-carrier protein] + CO2 + Acyl-carrier protein | Malonyl-[acyl-carrier protein] + Acyl-[acyl-carrier protein] <=> Acyl-carrier protein + 3-Oxoacyl-[acyl-carrier protein] + CO2 | inside | 2.3.1.179, 2.3.1.41 | lp_1675 | -
Decanoyl-[acp] + Malonyl-[acyl-carrier protein] <=> 3-Oxododecanoyl-[acp] + CO2 + Acyl-carrier protein | Decanoyl-[acp] + Malonyl-[acyl-carrier protein] <=> Acyl-carrier protein + 3-Oxododecanoyl-[acp] + CO2 | inside | 2.3.1.179, 2.3.1.86, 2.3.1.85, 2.3.1.41 | lp_1675 | -
Dodecanoyl-[acyl-carrier protein] + H2O <=> Acyl-carrier protein + Dodecanoic acid | H2O + Dodecanoyl-[acyl-carrier protein] <=> Acyl-carrier protein + Dodecanoic acid | inside | 3.1.2.21, 3.1.2.14 | lp_0708 | -
Malonyl-[acp] methyl ester + Malonyl-[acyl-carrier protein] <=> 3-Ketoglutaryl-[acp] methyl ester + CO2 + Acyl-carrier protein | Malonyl-[acp] methyl ester + Malonyl-[acyl-carrier protein] <=> Acyl-carrier protein + 3-Ketoglutaryl-[acp] methyl ester + CO2 | inside | 2.3.1.179, 2.3.1.41 | lp_1675 | -
Hexadecanoyl-[acp] + H2O <=> Acyl-carrier protein + Hexadecanoic acid | H2O + Hexadecanoyl-[acp] <=> Acyl-carrier protein + Hexadecanoic acid | inside | 3.1.2.14, 2.3.1.85 | lp_0708 | -
Octanoyl-[acp] + Malonyl-[acyl-carrier protein] <=> 3-Oxodecanoyl-[acp] + CO2 + Acyl-carrier protein | Malonyl-[acyl-carrier protein] + Octanoyl-[acp] <=> Acyl-carrier protein + CO2 + 3-Oxodecanoyl-[acp] | inside | 2.3.1.179, 2.3.1.86, 2.3.1.85, 2.3.1.41 | lp_1675 | -
(3R)-3-Hydroxydecanoyl-[acyl-carrier protein] + NADP+ <=> 3-Oxodecanoyl-[acp] + NADPH | NADP+ + (3R)-3-Hydroxydecanoyl-[acyl-carrier protein] <=> NADPH + 3-Oxodecanoyl-[acp] | inside | 1.1.1.100, 2.3.1.86, 2.3.1.85 | lp_1674 or lp_0060 or lp_3657 | -
3-Ketoglutaryl-[acp] methyl ester + NADPH + H+ <=> 3-Hydroxyglutaryl-[acp] methyl ester + NADP+ | H+ + 3-Ketoglutaryl-[acp] methyl ester + NADPH <=> NADP+ + 3-Hydroxyglutaryl-[acp] methyl ester | inside | 1.1.1.100 | lp_1674 or lp_3657 or lp_0060 | -
3-Hydroxyglutaryl-[acp] methyl ester <=> Enoylglutaryl-[acp] methyl ester + H2O | 3-Hydroxyglutaryl-[acp] methyl ester <=> H2O + Enoylglutaryl-[acp] methyl ester | inside | 4.2.1.59 | lp_1670 | -
(R)-3-Hydroxydodecanoyl-[acp] + NADP+ <=> 3-Oxododecanoyl-[acp] + NADPH + H+ | NADP+ + (R)-3-Hydroxydodecanoyl-[acp] <=> 3-Oxododecanoyl-[acp] + H+ + NADPH | inside | 1.1.1.100, 2.3.1.86, 2.3.1.85 | lp_3657 or lp_0060 or lp_1674 | -
(3R)-3-Hydroxyacyl-[acyl-carrier protein] + NADP+ <=> 3-Oxoacyl-[acyl-carrier protein] + NADPH + H+ | NADP+ + (3R)-3-Hydroxyacyl-[acyl-carrier protein] <=> H+ + NADPH + 3-Oxoacyl-[acyl-carrier protein] | inside | 1.1.1.100 | lp_3657 or lp_0060 or lp_1674 | -
(3R)-3-Hydroxyoctanoyl-[acyl-carrier protein] + NADP+ <=> 3-Oxooctanoyl-[acp] + NADPH + H+ | NADP+ + (3R)-3-Hydroxyoctanoyl-[acyl-carrier protein] <=> 3-Oxooctanoyl-[acp] + H+ + NADPH | inside | 1.1.1.100, 2.3.1.86, 2.3.1.85 | lp_0060 or lp_1674 or lp_3657 | -
(3R)-3-Hydroxytetradecanoyl-[acyl-carrier protein] + NADP+ <=> 3-Oxotetradecanoyl-[acp] + NADPH + H+ | NADP+ + (3R)-3-Hydroxytetradecanoyl-[acyl-carrier protein] <=> H+ + NADPH + 3-Oxotetradecanoyl-[acp] | inside | 1.1.1.100, 2.3.1.86, 2.3.1.85 | lp_0060 or lp_3657 or lp_1674 | -
3-Ketopimeloyl-[acp] methyl ester + NADPH + H+ <=> 3-Hydroxypimeloyl-[acp] methyl ester + NADP+ | 3-Ketopimeloyl-[acp] methyl ester + H+ + NADPH <=> NADP+ + 3-Hydroxypimeloyl-[acp] methyl ester | inside | 1.1.1.100 | lp_3657 or lp_0060 or lp_1674 | -
3-Hydroxypimeloyl-[acp] methyl ester <=> Enoylpimeloyl-[acp] methyl ester + H2O | 3-Hydroxypimeloyl-[acp] methyl ester <=> H2O + Enoylpimeloyl-[acp] methyl ester | inside | 4.2.1.59 | lp_1670 | -
(3R)-3-Hydroxypalmitoyl-[acyl-carrier protein] + NADP+ <=> 3-Oxohexadecanoyl-[acp] + NADPH + H+ | NADP+ + (3R)-3-Hydroxypalmitoyl-[acyl-carrier protein] <=> 3-Oxohexadecanoyl-[acp] + H+ + NADPH | inside | 1.1.1.100, 2.3.1.86, 2.3.1.85 | lp_3657 or lp_0060 or lp_1674 | -
Acyl phosphate + sn-Glycerol 3-phosphate <=> 1-Acyl-sn-glycerol 3-phosphate + Orthophosphate | sn-Glycerol 3-phosphate + Acyl phosphate <=> 1-Acyl-sn-glycerol 3-phosphate + Orthophosphate | inside | 2.3.1.275 | lp_1842 | -
(R)-3-Hydroxyhexanoyl-[acp] + NADP+ <=> 3-Oxohexanoyl-[acp] + NADPH + H+ | (R)-3-Hydroxyhexanoyl-[acp] + NADP+ <=> H+ + NADPH + 3-Oxohexanoyl-[acp] | inside | 1.1.1.100, 2.3.1.86, 2.3.1.85 | lp_3657 or lp_0060 or lp_1674 | -
(3R)-3-Hydroxybutanoyl-[acyl-carrier protein] + NADP+ <=> Acetoacetyl-[acp] + NADPH + H+ | NADP+ + (3R)-3-Hydroxybutanoyl-[acyl-carrier protein] <=> Acetoacetyl-[acp] + H+ + NADPH | inside | 1.1.1.100, 2.3.1.86, 2.3.1.85 | lp_1674 or lp_0060 or lp_3657 | -
Acetyl-CoA + Malonyl-[acyl-carrier protein] <=> Acetoacetyl-[acp] + CoA + CO2 | Malonyl-[acyl-carrier protein] + Acetyl-CoA <=> Acetoacetyl-[acp] + CO2 + CoA | inside | 2.3.1.180 | lp_1671 or lp_0588 | -
Acetyl-CoA + L-Homoserine <=> CoA + O-Acetyl-L-homoserine | L-Homoserine + Acetyl-CoA <=> O-Acetyl-L-homoserine + CoA | inside | 2.3.1.31 | lp_2537 | -
O-Acetyl-L-homoserine + L-Cysteine <=> L-Cystathionine + Acetate | L-Cysteine + O-Acetyl-L-homoserine <=> Acetate + L-Cystathionine | inside | 2.5.1.48 | lp_2634 or lp_0255 | -
N-Acetyl-D-glucosamine 6-phosphate + H2O <=> D-Glucosamine 6-phosphate + Acetate | H2O + N-Acetyl-D-glucosamine 6-phosphate <=> Acetate + D-Glucosamine 6-phosphate | inside | 3.5.1.25 | lp_0562 | -
O-Acetyl-L-homoserine + Hydrogen sulfide <=> L-Homocysteine + Acetate | Hydrogen sulfide + O-Acetyl-L-homoserine <=> Acetate + L-Homocysteine | inside | 2.5.1.49 | lp_2536 | -
ATP + Acetate <=> ADP + Acetyl phosphate | Acetate + ATP <=> ADP + Acetyl phosphate | inside | 2.7.2.1, 2.7.2.15 | lp_0310 or lp_2242 or lp_0210 | -
Pyruvate + Orthophosphate + Oxygen <=> Acetyl phosphate + Hydrogen peroxide + CO2 | Oxygen + Pyruvate + Orthophosphate <=> Acetyl phosphate + Hydrogen peroxide + CO2 | inside | 1.2.3.3 | lp_0852 or lp_2629 or lp_3589 or lp_0849 | -
Acetyl-CoA + Orthophosphate <=> CoA + Acetyl phosphate | Orthophosphate + Acetyl-CoA <=> Acetyl phosphate + CoA | inside | 2.3.1.8 | lp_0807 | -
(S)-Lactate + Oxygen <=> Acetate + CO2 + H2O | Oxygen + (S)-Lactate <=> H2O + Acetate + CO2 | inside | 1.13.12.4 | lp_3586 | -
7-O-Acetylsalutaridinol <=> Thebaine + Acetate | 7-O-Acetylsalutaridinol <=> Acetate + Thebaine | inside | 4.2.99.24 | - | -
Acetaldehyde + NAD+ + H2O <=> Acetate + NADH + H+ | H2O + Acetaldehyde + NAD+ <=> H+ + Acetate + NADH | inside | 1.2.1.5, 1.2.1.3 | lp_1665 or lp_2873 | -
N6-Acetyl-LL-2,6-diaminoheptanedioate + H2O <=> Acetate + LL-2,6-Diaminoheptanedioate | N6-Acetyl-LL-2,6-diaminoheptanedioate + H2O <=> Acetate + LL-2,6-Diaminoheptanedioate | inside | 3.5.1.47 | lp_3044 or lp_2263 | -
O-Acetyl-L-serine + Hydrogen sulfide <=> L-Cysteine + Acetate | Hydrogen sulfide + O-Acetyl-L-serine <=> Acetate + L-Cysteine | inside | 2.5.1.65, 2.5.1.47 | lp_2536 or lp_0256 | -
N-Acetyl-D-galactosamine 6-phosphate + H2O <=> D-Galactosamine 6-phosphate + Acetate | H2O + N-Acetyl-D-galactosamine 6-phosphate <=> D-Galactosamine 6-phosphate + Acetate | inside | 3.5.1.25 | lp_0562 | -
L-Cysteine <=> D-Cysteine | L-Cysteine <=> D-Cysteine | inside | 5.1.1.10 | lp_1721 | -
[Enzyme]-cysteine + L-Cysteine <=> [Enzyme]-S-sulfanylcysteine + L-Alanine | L-Cysteine + [Enzyme]-cysteine <=> L-Alanine + [Enzyme]-S-sulfanylcysteine | inside | 2.8.1.7 | lp_1470 or lp_2326 | -
L-Alanine <=> D-Alanine | L-Alanine <=> D-Alanine | inside | 5.1.1.1 | lp_0523 | -
ATP + 2 D-Alanine <=> ADP + Orthophosphate + D-Alanyl-D-alanine | 2 D-Alanine + ATP <=> D-Alanyl-D-alanine + ADP + Orthophosphate | inside | 6.3.2.4 | lp_2345 | -
ATP + UDP-N-acetylmuramoyl-L-alanyl-gamma-D-glutamyl-meso-2,6-diaminopimelate + D-Alanyl-D-alanine <=> ADP + Orthophosphate + UDP-N-acetylmuramoyl-L-alanyl-D-glutamyl-6-carboxy-L-lysyl-D-alanyl-D-alanine | D-Alanyl-D-alanine + ATP + UDP-N-acetylmuramoyl-L-alanyl-gamma-D-glutamyl-meso-2,6-diaminopimelate <=> UDP-N-acetylmuramoyl-L-alanyl-D-glutamyl-6-carboxy-L-lysyl-D-alanyl-D-alanine + ADP + Orthophosphate | inside | 6.3.2.10 | lp_0518 | -
ATP + UDP-N-acetylmuramoyl-L-alanyl-gamma-D-glutamyl-L-lysine + D-Alanyl-D-alanine <=> ADP + Orthophosphate + UDPMurNAc(oyl-L-Ala-D-gamma-Glu-L-Lys-D-Ala-D-Ala) | D-Alanyl-D-alanine + ATP + UDP-N-acetylmuramoyl-L-alanyl-gamma-D-glutamyl-L-lysine <=> ADP + Orthophosphate + UDPMurNAc(oyl-L-Ala-D-gamma-Glu-L-Lys-D-Ala-D-Ala) | inside | 6.3.2.10 | lp_0518 | -
UDPMurNAc(oyl-L-Ala-D-gamma-Glu-L-Lys-D-Ala-D-Ala) + di-trans,poly-cis-Undecaprenyl phosphate <=> UMP + MurAc(oyl-L-Ala-D-gamma-Glu-L-Lys-D-Ala-D-Ala)-diphospho-undecaprenol | di-trans,poly-cis-Undecaprenyl phosphate + UDPMurNAc(oyl-L-Ala-D-gamma-Glu-L-Lys-D-Ala-D-Ala) <=> MurAc(oyl-L-Ala-D-gamma-Glu-L-Lys-D-Ala-D-Ala)-diphospho-undecaprenol + UMP | inside | 2.7.8.13 | lp_2199 | -
dCTP + Uridine <=> dCDP + UMP | dCTP + Uridine <=> dCDP + UMP | inside | 2.7.1.48 | lp_1562 | -
UTP + Uridine <=> UDP + UMP | UTP + Uridine <=> UDP + UMP | inside | 2.7.1.48 | lp_1562 | -
GTP + Uridine <=> GDP + UMP | GTP + Uridine <=> GDP + UMP | inside | 2.7.1.48 | lp_1562 | -
Orotidine 5'-phosphate <=> UMP + CO2 | Orotidine 5'-phosphate <=> UMP + CO2 | inside | 4.1.1.23 | lp_2698 | -
dGTP + Uridine <=> dGDP + UMP | Uridine + dGTP <=> dGDP + UMP | inside | 2.7.1.48 | lp_1562 | -
dUTP + Uridine <=> dUDP + UMP | Uridine + dUTP <=> dUDP + UMP | inside | 2.7.1.48 | lp_1562 | -
ATP + Uridine <=> ADP + UMP | ATP + Uridine <=> ADP + UMP | inside | 2.7.1.213, 2.7.1.48 | lp_1562 | -
ATP + UMP <=> ADP + UDP | ATP + UMP <=> ADP + UDP | inside | 2.7.4.4, 2.7.4.22, 2.7.4.14 | lp_2053 | -
ITP + Uridine <=> IDP + UMP | ITP + Uridine <=> UMP + IDP | inside | 2.7.1.48 | lp_1562 | -
ATP + IDP <=> ADP + ITP | ATP + IDP <=> ITP + ADP | inside | 2.7.4.6 | lp_0242 | -
ITP + Cytidine <=> IDP + CMP | ITP + Cytidine <=> CMP + IDP | inside | 2.7.1.48 | lp_1562 | -
ITP + D-Tagatose 6-phosphate <=> IDP + D-Tagatose 1,6-bisphosphate | ITP + D-Tagatose 6-phosphate <=> D-Tagatose 1,6-bisphosphate + IDP | inside | 2.7.1.11 | lp_1898 | -
D-Tagatose 6-phosphate + ATP <=> D-Tagatose 1,6-bisphosphate + ADP | ATP + D-Tagatose 6-phosphate <=> D-Tagatose 1,6-bisphosphate + ADP | inside | 2.7.1.144, 2.7.1.56, 2.7.1.11 | lp_2096 or lp_1898 | -
UTP + D-Tagatose 6-phosphate <=> UDP + D-Tagatose 1,6-bisphosphate | UTP + D-Tagatose 6-phosphate <=> D-Tagatose 1,6-bisphosphate + UDP | inside | 2.7.1.11 | lp_1898 | -
CTP + D-Tagatose 6-phosphate <=> CDP + D-Tagatose 1,6-bisphosphate | D-Tagatose 6-phosphate + CTP <=> D-Tagatose 1,6-bisphosphate + CDP | inside | 2.7.1.11 | lp_1898 | -
ATP + CDP <=> ADP + CTP | ATP + CDP <=> ADP + CTP | inside | 2.7.4.6 | lp_0242 | -
CTP + Formate <=> dCTP + CO2 + H2O | Formate + CTP <=> H2O + dCTP + CO2 | inside | 1.1.98.6 | lp_2932 | -
ATP + dCDP <=> ADP + dCTP | ATP + dCDP <=> dCTP + ADP | inside | 2.7.4.6 | lp_0242 | -
dCTP + Cytidine <=> dCDP + CMP | dCTP + Cytidine <=> CMP + dCDP | inside | 2.7.1.48 | lp_1562 | -
dCDP + Thioredoxin disulfide + H2O <=> Thioredoxin + CDP | H2O + dCDP + Thioredoxin disulfide <=> CDP + Thioredoxin | inside | 1.17.4.1 | lp_0693 or lp_0692 | -
ATP + CMP <=> ADP + CDP | CMP + ATP <=> ADP + CDP | inside | 2.7.4.25, 2.7.4.14 | lp_1883 | -
dGDP + Thioredoxin disulfide + H2O <=> GDP + Thioredoxin | H2O + dGDP + Thioredoxin disulfide <=> GDP + Thioredoxin | inside | 1.17.4.1 | lp_0693 or lp_0692 | -
dUDP + Thioredoxin disulfide + H2O <=> Thioredoxin + UDP | H2O + dUDP + Thioredoxin disulfide <=> UDP + Thioredoxin | inside | 1.17.4.1 | lp_0693 or lp_0692 | -
dADP + Thioredoxin disulfide + H2O <=> Thioredoxin + ADP | H2O + dADP + Thioredoxin disulfide <=> ADP + Thioredoxin | inside | 1.17.4.1 | lp_0692 or lp_0693 | -
ATP + dCMP <=> ADP + dCDP | ATP + dCMP <=> ADP + dCDP | inside | 2.7.4.25, 2.7.4.14 | lp_1883 | -
ATP + UTP + L-Glutamine + H2O <=> ADP + Orthophosphate + CTP + L-Glutamate | H2O + UTP + ATP + L-Glutamine <=> L-Glutamate + ADP + Orthophosphate + CTP | inside | 6.3.4.2 | lp_0481 | -
L-Tyrosine + 2-Oxoglutarate <=> 3-(4-Hydroxyphenyl)pyruvate + L-Glutamate | L-Tyrosine + 2-Oxoglutarate <=> L-Glutamate + 3-(4-Hydroxyphenyl)pyruvate | inside | 2.6.1.57, 2.6.1.5, 2.6.1.1, 2.6.1.9 | lp_1280 or lp_2551 | -
ATP + Dihydropteroate + L-Glutamate <=> ADP + Orthophosphate + Dihydrofolate | L-Glutamate + ATP + Dihydropteroate <=> ADP + Dihydrofolate + Orthophosphate | inside | 6.3.2.17, 6.3.2.12 | lp_2321 or lp_3296 | -
dUMP + 5,10-Methylenetetrahydrofolate <=> Dihydrofolate + dTMP | dUMP + 5,10-Methylenetetrahydrofolate <=> Dihydrofolate + dTMP | inside | 2.1.1.45 | lp_1870 | -
ATP + dTMP <=> ADP + dTDP | ATP + dTMP <=> ADP + dTDP | inside | 2.7.4.9, 2.7.4.12 | lp_0703 | -
ATP + dTDP <=> ADP + dTTP | ATP + dTDP <=> ADP + dTTP | inside | 2.7.4.6 | lp_0242 | -
dTTP + Cytidine <=> dTDP + CMP | dTTP + Cytidine <=> CMP + dTDP | inside | 2.7.1.48 | lp_1562 | -
dTTP + Uridine <=> dTDP + UMP | Uridine + dTTP <=> dTDP + UMP | inside | 2.7.1.48 | lp_1562 | -
dATP + Uridine <=> dADP + UMP | Uridine + dATP <=> dADP + UMP | inside | 2.7.1.48 | lp_1562 | -
ATP + dADP <=> ADP + dATP | dADP + ATP <=> ADP + dATP | inside | 2.7.4.6 | lp_0242 | -
ATP + Formate <=> dATP + CO2 + H2O | ATP + Formate <=> H2O + dATP + CO2 | inside | 1.1.98.6 | lp_2932 | -
dATP + Pyruvate <=> dADP + Phosphoenolpyruvate | dATP + Pyruvate <=> Phosphoenolpyruvate + dADP | inside | 2.7.1.40 | lp_1897 | -
Phosphoenolpyruvate + Shikimate 3-phosphate <=> Orthophosphate + 5-O-(1-Carboxyvinyl)-3-phosphoshikimate | Phosphoenolpyruvate + Shikimate 3-phosphate <=> 5-O-(1-Carboxyvinyl)-3-phosphoshikimate + Orthophosphate | inside | 2.5.1.19 | lp_2035 | -
5-O-(1-Carboxyvinyl)-3-phosphoshikimate <=> Chorismate + Orthophosphate | 5-O-(1-Carboxyvinyl)-3-phosphoshikimate <=> Chorismate + Orthophosphate | inside | 4.2.3.5 | lp_2037 | -
Chorismate + Ammonia <=> Anthranilate + Pyruvate + H2O | Ammonia + Chorismate <=> H2O + Anthranilate + Pyruvate | inside | 4.1.3.27 | lp_1652 | -
Pyruvate + 2-Oxobutanoate <=> (S)-2-Aceto-2-hydroxybutanoate + CO2 | 2-Oxobutanoate + Pyruvate <=> (S)-2-Aceto-2-hydroxybutanoate + CO2 | inside | 2.2.1.6 | lp_1005 | -
ATP + Pyruvate + HCO3- <=> ADP + Orthophosphate + Oxaloacetate | ATP + Pyruvate + HCO3- <=> ADP + Orthophosphate + Oxaloacetate | inside | 6.4.1.1 | lp_2136 or (lp_2136 and lp_1678) | -
(S)-Malate + NAD+ <=> Oxaloacetate + NADH + H+ | NAD+ + (S)-Malate <=> H+ + NADH + Oxaloacetate | inside | 1.1.1.37, 1.1.1.299 | lp_3150 or lp_1082 | -
L-Aspartate + 2-Oxoglutarate <=> Oxaloacetate + L-Glutamate | L-Aspartate + 2-Oxoglutarate <=> L-Glutamate + Oxaloacetate | inside | 2.6.1.1 | lp_1280 | -
L-Cysteate + 2-Oxoglutarate <=> 3-Sulfopyruvate + L-Glutamate | L-Cysteate + 2-Oxoglutarate <=> L-Glutamate + 3-Sulfopyruvate | inside | 2.6.1.1 | lp_1280 | -
L-Valine + 2-Oxoglutarate <=> 3-Methyl-2-oxobutanoic acid + L-Glutamate | 2-Oxoglutarate + L-Valine <=> L-Glutamate + 3-Methyl-2-oxobutanoic acid | inside | 2.6.1.42, 2.6.1.6 | lp_2390 | -
L-Cysteine + 2-Oxoglutarate <=> Mercaptopyruvate + L-Glutamate | L-Cysteine + 2-Oxoglutarate <=> L-Glutamate + Mercaptopyruvate | inside | 2.6.1.1, 2.6.1.3 | lp_1280 | -
O-Phospho-4-hydroxy-L-threonine + 2-Oxoglutarate <=> 2-Oxo-3-hydroxy-4-phosphobutanoate + L-Glutamate | O-Phospho-4-hydroxy-L-threonine + 2-Oxoglutarate <=> L-Glutamate + 2-Oxo-3-hydroxy-4-phosphobutanoate | inside | 2.6.1.52 | lp_0204 | -
ATP + 5'-Phosphoribosyl-N-formylglycinamide + L-Glutamine + H2O <=> ADP + Orthophosphate + 2-(Formamido)-N1-(5'-phosphoribosyl)acetamidine + L-Glutamate | H2O + ATP + 5'-Phosphoribosyl-N-formylglycinamide + L-Glutamine <=> L-Glutamate + ADP + 2-(Formamido)-N1-(5'-phosphoribosyl)acetamidine + Orthophosphate | inside | 6.3.5.3 | lp_2725 and lp_2724 and lp_2726 | -
tRNA(Glu) + L-Glutamate + ATP <=> L-Glutamyl-tRNA(Glu) + Diphosphate + AMP | L-Glutamate + ATP + tRNA(Glu) <=> Diphosphate + L-Glutamyl-tRNA(Glu) + AMP | inside | 6.1.1.17, 6.1.1.24 | lp_0609 | -
L-Glutamate <=> 4-Aminobutanoate + CO2 | L-Glutamate <=> 4-Aminobutanoate + CO2 | inside | 4.1.1.15 | lp_3420 | -
4-Aminobutyraldehyde + NAD+ + H2O <=> 4-Aminobutanoate + NADH + H+ | H2O + NAD+ + 4-Aminobutyraldehyde <=> H+ + NADH + 4-Aminobutanoate | inside | 1.2.1.19, 1.2.1.3 | lp_1665 or lp_2873 | -
4-Aminobutyraldehyde + NADP+ + H2O <=> 4-Aminobutanoate + NADPH + H+ | H2O + NADP+ + 4-Aminobutyraldehyde <=> H+ + NADPH + 4-Aminobutanoate | inside | 1.2.1.3 | lp_2873 or lp_1665 | -
L-Glutamate <=> D-Glutamate | L-Glutamate <=> D-Glutamate | inside | 5.1.1.3 | lp_2268 | -
ATP + UDP-N-acetylmuramoyl-L-alanine + D-Glutamate <=> ADP + Orthophosphate + UDP-N-acetylmuramoyl-L-alanyl-D-glutamate | UDP-N-acetylmuramoyl-L-alanine + ATP + D-Glutamate <=> ADP + UDP-N-acetylmuramoyl-L-alanyl-D-glutamate + Orthophosphate | inside | 6.3.2.9 | lp_2197 | -
ATP + UDP-N-acetylmuramoyl-L-alanyl-D-glutamate + meso-2,6-Diaminoheptanedioate <=> ADP + Orthophosphate + UDP-N-acetylmuramoyl-L-alanyl-gamma-D-glutamyl-meso-2,6-diaminopimelate | meso-2,6-Diaminoheptanedioate + ATP + UDP-N-acetylmuramoyl-L-alanyl-D-glutamate <=> ADP + UDP-N-acetylmuramoyl-L-alanyl-gamma-D-glutamyl-meso-2,6-diaminopimelate + Orthophosphate | inside | 6.3.2.13 | lp_0977 | -
D-Glutamine + H2O <=> D-Glutamate + Ammonia | H2O + D-Glutamine <=> Ammonia + D-Glutamate | inside | 3.5.1.2, 3.5.1.35, 3.5.1.38 | lp_2557 or lp_2725 | -
L-Glutamate + NADP+ + H2O <=> 2-Oxoglutarate + Ammonia + NADPH + H+ | L-Glutamate + H2O + NADP+ <=> H+ + Ammonia + NADPH + 2-Oxoglutarate | inside | 1.4.1.4, 1.4.1.3, 1.4.1.13 | lp_1169 | -
2-Oxoglutarate + CoA + NAD+ <=> Succinyl-CoA + CO2 + NADH + H+ | NAD+ + 2-Oxoglutarate + CoA <=> H+ + NADH + Succinyl-CoA + CO2 | inside | 1.2.4.2, 2.3.1.61, 1.8.1.4 | lp_2151 | -
L-Histidinol phosphate + 2-Oxoglutarate <=> 3-(Imidazol-4-yl)-2-oxopropyl phosphate + L-Glutamate | L-Histidinol phosphate + 2-Oxoglutarate <=> L-Glutamate + 3-(Imidazol-4-yl)-2-oxopropyl phosphate | inside | 2.6.1.9 | lp_2551 | -
2 ATP + L-Glutamine + HCO3- + H2O <=> 2 ADP + Orthophosphate + L-Glutamate + Carbamoyl phosphate | H2O + 2 ATP + HCO3- + L-Glutamine <=> L-Glutamate + Carbamoyl phosphate + 2 ADP + Orthophosphate | inside | 6.3.5.5 | lp_1783 or lp_0527 or lp_0526 or lp_1784 or lp_2701 or lp_2700 | -
ATP + L-Aspartate + L-Glutamine + H2O <=> AMP + Diphosphate + L-Asparagine + L-Glutamate | L-Aspartate + H2O + ATP + L-Glutamine <=> Diphosphate + L-Asparagine + L-Glutamate + AMP | inside | 6.3.5.4 | lp_3085 or lp_0980 | -
L-Leucine + 2-Oxoglutarate <=> 4-Methyl-2-oxopentanoate + L-Glutamate | L-Leucine + 2-Oxoglutarate <=> L-Glutamate + 4-Methyl-2-oxopentanoate | inside | 2.6.1.42, 2.6.1.67, 2.6.1.6 | lp_2390 | -
3-Sulfino-L-alanine + 2-Oxoglutarate <=> 3-Sulfinylpyruvate + L-Glutamate | 3-Sulfino-L-alanine + 2-Oxoglutarate <=> 3-Sulfinylpyruvate + L-Glutamate | inside | 2.6.1.1 | lp_1280 | -
N-(5'-Phospho-D-1'-ribulosylformimino)-5-amino-1-(5''-phospho-D-ribosyl)-4-imidazolecarboxamide + L-Glutamine <=> D-erythro-1-(Imidazol-4-yl)glycerol 3-phosphate + 1-(5'-Phosphoribosyl)-5-amino-4-imidazolecarboxamide + L-Glutamate | N-(5'-Phospho-D-1'-ribulosylformimino)-5-amino-1-(5''-phospho-D-ribosyl)-4-imidazolecarboxamide + L-Glutamine <=> 1-(5'-Phosphoribosyl)-5-amino-4-imidazolecarboxamide + L-Glutamate + D-erythro-1-(Imidazol-4-yl)glycerol 3-phosphate | inside | 4.3.2.10 | lp_2554 and lp_2557 | -
L-Glutamine + H2O <=> L-Glutamate + Ammonia | H2O + L-Glutamine <=> L-Glutamate + Ammonia | inside | 4.3.3.6, 6.3.5.13, 1.4.1.14, 1.4.1.13, 3.5.1.2, 4.3.2.10, 6.3.4.2, 1.4.7.1, 3.5.1.38, 6.3.5.2, 6.3.5.5, 6.3.5.4 | lp_2554 or lp_0980 or lp_2700 or lp_1783 or lp_0527 or lp_0526 or lp_2557 or lp_2380 or lp_1784 or lp_2725 or lp_2701 or lp_0481 or lp_2557 or lp_0914 or lp_3085 | -
5-Phosphoribosylamine + Diphosphate + L-Glutamate <=> L-Glutamine + 5-Phospho-alpha-D-ribose 1-diphosphate + H2O | Diphosphate + L-Glutamate + 5-Phosphoribosylamine <=> H2O + 5-Phospho-alpha-D-ribose 1-diphosphate + L-Glutamine | inside | 2.4.2.14 | lp_2723 | -
L-Glutamine <=> D-Glutamine | L-Glutamine <=> D-Glutamine | inside | 5.1.1.10 | lp_1721 | -
L-Glutamine + D-Fructose 6-phosphate <=> L-Glutamate + D-Glucosamine 6-phosphate | D-Fructose 6-phosphate + L-Glutamine <=> L-Glutamate + D-Glucosamine 6-phosphate | inside | 2.6.1.16 | lp_0822 | -
L-Phenylalanine + 2-Oxoglutarate <=> Phenylpyruvate + L-Glutamate | 2-Oxoglutarate + L-Phenylalanine <=> L-Glutamate + Phenylpyruvate | inside | 2.6.1.57, 2.6.1.5, 2.6.1.1, 2.6.1.9 | lp_1280 or lp_2551 | -
O-Phospho-L-serine + 2-Oxoglutarate <=> 3-Phosphonooxypyruvate + L-Glutamate | O-Phospho-L-serine + 2-Oxoglutarate <=> 3-Phosphonooxypyruvate + L-Glutamate | inside | 2.6.1.52 | lp_0204 | -
(S)-2-Aminobutanoate + 2-Oxoglutarate <=> 2-Oxobutanoate + L-Glutamate | 2-Oxoglutarate + (S)-2-Aminobutanoate <=> L-Glutamate + 2-Oxobutanoate | inside | 2.6.1.42 | lp_2390 | -
GDP-4-amino-4,6-dideoxy-alpha-D-mannose + 2-Oxoglutarate <=> GDP-4-dehydro-6-deoxy-D-mannose + L-Glutamate | GDP-4-amino-4,6-dideoxy-alpha-D-mannose + 2-Oxoglutarate <=> L-Glutamate + GDP-4-dehydro-6-deoxy-D-mannose | inside | 2.6.1.102 | lp_0486 | -
ATP + L-Glutamate <=> ADP + L-Glutamyl 5-phosphate | L-Glutamate + ATP <=> L-Glutamyl 5-phosphate + ADP | inside | 2.7.2.11 | lp_0016 | -
L-Glutamate 5-semialdehyde + Orthophosphate + NADP+ <=> L-Glutamyl 5-phosphate + NADPH + H+ | L-Glutamate 5-semialdehyde + NADP+ + Orthophosphate <=> H+ + L-Glutamyl 5-phosphate + NADPH | inside | 1.2.1.41 | lp_0017 | -
ATP + Xanthosine 5'-phosphate + L-Glutamine + H2O <=> AMP + Diphosphate + GMP + L-Glutamate | H2O + Xanthosine 5'-phosphate + ATP + L-Glutamine <=> Diphosphate + L-Glutamate + AMP + GMP | inside | 6.3.5.2 | lp_0914 | -
N-Acetylornithine + 2-Oxoglutarate <=> N-Acetyl-L-glutamate 5-semialdehyde + L-Glutamate | N-Acetylornithine + 2-Oxoglutarate <=> L-Glutamate + N-Acetyl-L-glutamate 5-semialdehyde | inside | 2.6.1.11 | lp_0531 | -
L-Isoleucine + 2-Oxoglutarate <=> (S)-3-Methyl-2-oxopentanoic acid + L-Glutamate | L-Isoleucine + 2-Oxoglutarate <=> L-Glutamate + (S)-3-Methyl-2-oxopentanoic acid | inside | 2.6.1.42 | lp_2390 | -
ATP + L-Glutamate + Ammonia <=> ADP + Orthophosphate + L-Glutamine | L-Glutamate + Ammonia + ATP <=> ADP + Orthophosphate + L-Glutamine | inside | 6.3.1.2 | lp_1581 | -
L-erythro-4-Hydroxyglutamate + 2-Oxoglutarate <=> (4R)-4-Hydroxy-2-oxoglutarate + L-Glutamate | L-erythro-4-Hydroxyglutamate + 2-Oxoglutarate <=> L-Glutamate + (4R)-4-Hydroxy-2-oxoglutarate | inside | 2.6.1.23, 2.6.1.1 | lp_1280 | -
N-Acetyl-L-glutamate 5-semialdehyde + Orthophosphate + NADP+ <=> N-Acetyl-L-glutamate 5-phosphate + NADPH + H+ | NADP+ + Orthophosphate + N-Acetyl-L-glutamate 5-semialdehyde <=> H+ + NADPH + N-Acetyl-L-glutamate 5-phosphate | inside | 1.2.1.38 | lp_0487 or lp_0528 | -
ATP + N-Acetyl-L-glutamate <=> ADP + N-Acetyl-L-glutamate 5-phosphate | N-Acetyl-L-glutamate + ATP <=> ADP + N-Acetyl-L-glutamate 5-phosphate | inside | 2.7.2.8 | lp_0530 | -

Subsystem: Metabolic pathways